Pathway: Nucleotide metabolism - Blastochloris viridis
KEGG pathway bvr01232
Organism: Blastochloris viridis (Prokaryotes > Bacteria > Alphaproteobacteria > Blastochloris)
The steps and any description are KEGG's general ones. This genome's genes are matched to them by orthology.
Class: Pathway map

Guanine ribonucleotide biosynthesis, IMP => GDP,GTP (module M00050, complete in this genome)
1. IMP => Xanthosine 5'-phosphate. IMP + NAD+ + H2O <=> Xanthosine 5'-phosphate + NADH + H+ (R01130, EC 1.1.1.205). Catalysed by IMP dehydrogenase: BVIR_221.
2. Xanthosine 5'-phosphate => GMP. ATP + Xanthosine 5'-phosphate + Ammonia <=> AMP + Diphosphate + GMP (R01230, EC 6.3.5.2). Catalysed by GMP synthase (glutamine-hydrolysing): BVIR_227. Alternatively: ATP + Xanthosine 5'-phosphate + L-Glutamine + H2O <=> AMP + Diphosphate + GMP + L-Glutamate (R01231, EC 6.3.5.2). Catalysed by GMP synthase (glutamine-hydrolysing): BVIR_227.
3. GMP <=> GDP. ATP + GMP <=> ADP + GDP (R00332, EC 2.7.4.8). Catalysed by guanylate kinase: BVIR_678.
4. GDP <=> GTP. ATP + GDP <=> ADP + GTP (R00330, EC 2.7.4.6). Catalysed by nucleoside-diphosphate kinase: BVIR_1070.

Pyrimidine ribonucleotide biosynthesis, UMP => UDP/UTP,CDP/CTP (module M00052, complete in this genome)
1. UMP <=> UDP. ATP + UMP <=> ADP + UDP (R00158, EC 2.7.4.22). Catalysed by uridylate kinase: BVIR_2435.
2. UDP <=> UTP. ATP + UDP <=> ADP + UTP (R00156, EC 2.7.4.6). Catalysed by nucleoside-diphosphate kinase: BVIR_1070.
3. UTP => CTP. ATP + UTP + Ammonia <=> ADP + Orthophosphate + CTP (R00571, EC 6.3.4.2). Catalysed by CTP synthase: BVIR_1607. Alternatively: ATP + UTP + L-Glutamine + H2O <=> ADP + Orthophosphate + CTP + L-Glutamate (R00573, EC 6.3.4.2). Catalysed by CTP synthase: BVIR_1607.
4. CTP <=> CDP. ATP + CDP <=> ADP + CTP (R00570, EC 2.7.4.6). Catalysed by nucleoside-diphosphate kinase: BVIR_1070.

Adenine ribonucleotide biosynthesis, IMP => ADP,ATP (module M00049, complete in this genome)
1. IMP => N6-(1,2-Dicarboxyethyl)-AMP. GTP + IMP + L-Aspartate <=> GDP + Orthophosphate + N6-(1,2-Dicarboxyethyl)-AMP (R01135, EC 6.3.4.4). Catalysed by adenylosuccinate synthase: BVIR_3076.
2. N6-(1,2-Dicarboxyethyl)-AMP => AMP. N6-(1,2-Dicarboxyethyl)-AMP <=> Fumarate + AMP (R01083, EC 4.3.2.2). Catalysed by adenylosuccinate lyase: BVIR_1032.
3. AMP <=> ADP. ATP + AMP <=> 2 ADP (R00127, EC 2.7.4.3). Catalysed by adenylate kinase: BVIR_1395.
4. ADP <=> ATP. ATP + NDP <=> ADP + Nucleoside triphosphate (R00331, EC 2.7.4.6). Catalysed by nucleoside-diphosphate kinase: BVIR_1070.

Deoxyribonucleotide biosynthesis, ADP/GDP/CDP/UDP => dATP/dGTP/dCTP/dUTP (module M00053, partly present)
1. ADP => dADP. dADP + Thioredoxin disulfide + H2O <=> Thioredoxin + ADP (R02017, EC 1.17.4.1). Catalysed by ribonucleoside-diphosphate reductase alpha chain: BVIR_1098.
2. dADP <=> dATP. ATP + dADP <=> ADP + dATP (R01137, EC 2.7.4.6). Catalysed by nucleoside-diphosphate kinase: BVIR_1070.
3. New starting compound: GDP => dGDP. dGDP + Thioredoxin disulfide + H2O <=> GDP + Thioredoxin (R02019, EC 1.17.4.1). Catalysed by ribonucleoside-diphosphate reductase alpha chain: BVIR_1098.
4. dGDP <=> dGTP. ATP + dGDP <=> ADP + dGTP (R01857, EC 2.7.4.6). Catalysed by nucleoside-diphosphate kinase: BVIR_1070.
5. New starting compound: CDP => dCDP. dCDP + Thioredoxin disulfide + H2O <=> Thioredoxin + CDP (R02024, EC 1.17.4.1). Catalysed by ribonucleoside-diphosphate reductase alpha chain: BVIR_1098.
6. dCDP <=> dCTP. ATP + dCDP <=> ADP + dCTP (R02326, EC 2.7.4.6). Catalysed by nucleoside-diphosphate kinase: BVIR_1070.
7. New starting compound: UDP <=> dUDP. dUDP + Thioredoxin disulfide + H2O <=> Thioredoxin + UDP (R02018, EC 1.17.4.1). Catalysed by ribonucleoside-diphosphate reductase alpha chain: BVIR_1098.
8. dUDP <=> dUTP. ATP + dUDP <=> ADP + dUTP (R02331, EC 2.7.4.6). Catalysed by nucleoside-diphosphate kinase: BVIR_1070.

Pyrimidine deoxyribonucleotide biosynthesis, UDP => dTTP (module M00938, partly present)
1. UDP <=> dUDP. Reaction R02018 (BVIR_1098), as in step 7 of module M00053.
2. dUDP <=> dUTP. Reaction R02331 (BVIR_1070), as in step 8 of module M00053.
3. dUTP => dUMP. dUTP + H2O <=> dUMP + Diphosphate (R02100, EC 3.6.1.23). Catalysed by dUTP diphosphatase: BVIR_3188.
4. dUMP => dTMP. dUMP + 5,10-Methylenetetrahydrofolate <=> Dihydrofolate + dTMP (R02101, EC 2.1.1.45). Catalysed by thymidylate synthase: BVIR_3053.
5. dTMP => dTDP. ATP + dTMP <=> ADP + dTDP (R02094, EC 2.7.4.9). Catalysed by dTMP kinase: BVIR_1631.
6. dTDP <=> dTTP. ATP + dTDP <=> ADP + dTTP (R02093, EC 2.7.4.6). Catalysed by nucleoside-diphosphate kinase: BVIR_1070.

Adenine ribonucleotide degradation, AMP => Urate (module M00958, partly present)
1. AMP => IMP. Reaction R00181. No gene is listed for this step.
2. IMP => Inosine. IMP + H2O <=> Inosine + Orthophosphate (R01126, EC 3.1.3.5). Catalysed by 5'/3'-nucleotidase: BVIR_1556; 5'-nucleotidase / UDP-sugar diphosphatase: BVIR_1602.
3. From the substrate of step 1: AMP => Adenosine. AMP + H2O <=> Adenosine + Orthophosphate (R00183, EC 3.1.3.5). Catalysed by 5'/3'-nucleotidase: BVIR_1556; 5'-nucleotidase / UDP-sugar diphosphatase: BVIR_1602.
4. Adenosine => Inosine. Adenosine + H2O <=> Inosine + Ammonia (R01560, EC 3.5.4.4). Catalysed by purine-nucleoside/S-methyl-5'-thioadenosine phosphorylase / adenosine deaminase: BVIR_2474.
5. Inosine <=> Hypoxanthine. Inosine + Orthophosphate <=> Hypoxanthine + alpha-D-Ribose 1-phosphate (R01863, EC 2.4.2.1). Catalysed by purine-nucleoside/S-methyl-5'-thioadenosine phosphorylase / adenosine deaminase: BVIR_2474.
6. Hypoxanthine => Xanthine. Reaction R01768 or R01769. No gene is listed for this step.
7. Xanthine => Urate. Reaction R02103 or R02107. No gene is listed for this step.

Guanine ribonucleotide degradation, GMP => Urate (module M00959, partly present)
1. GMP => Guanosine. GMP + H2O <=> Guanosine + Orthophosphate (R01227, EC 3.1.3.5). Catalysed by 5'/3'-nucleotidase: BVIR_1556; 5'-nucleotidase / UDP-sugar diphosphatase: BVIR_1602.
2. Guanosine <=> Guanine. Guanosine + Orthophosphate <=> Guanine + alpha-D-Ribose 1-phosphate (R02147, EC 2.4.2.1). Catalysed by purine-nucleoside/S-methyl-5'-thioadenosine phosphorylase / adenosine deaminase: BVIR_2474.
3. Guanine => Xanthine. Reaction R01676. No gene is listed for this step.
4. Xanthine => Urate. Reaction R02103 or R02107. No gene is listed for this step.

Further reactions
- Hypoxanthine => IMP. IMP + Diphosphate <=> Hypoxanthine + 5-Phospho-alpha-D-ribose 1-diphosphate (R01132, EC 2.4.2.8). Catalysed by hypoxanthine phosphoribosyltransferase: BVIR_169.
- dGTP => Deoxyguanosine. dGTP + H2O <=> Deoxyguanosine + Triphosphate (R01856, EC 3.1.5.1). Catalysed by dGTPase: BVIR_1546.
- dGMP => Deoxyguanosine. dGMP + H2O <=> Deoxyguanosine + Orthophosphate (R01968, EC 3.1.3.5, 3.1.3.89). Catalysed by 5'/3'-nucleotidase: BVIR_1556; 5'-nucleotidase: BVIR_3197; 5'-nucleotidase / UDP-sugar diphosphatase: BVIR_1602.
- Guanine => GMP. GMP + Diphosphate <=> Guanine + 5-Phospho-alpha-D-ribose 1-diphosphate (R01229, EC 2.4.2.8). Catalysed by hypoxanthine phosphoribosyltransferase: BVIR_169.
- dGMP <=> dGDP. ATP + dGMP <=> ADP + dGDP (R02090, EC 2.7.4.8). Catalysed by guanylate kinase: BVIR_678.
- UMP => Uridine. UMP + H2O <=> Uridine + Orthophosphate (R00963, EC 3.1.3.5). Catalysed by 5'/3'-nucleotidase: BVIR_1556; 5'-nucleotidase / UDP-sugar diphosphatase: BVIR_1602.
- CMP => Cytidine. CMP + H2O <=> Cytidine + Orthophosphate (R00511, EC 3.1.3.5). Catalysed by 5'/3'-nucleotidase: BVIR_1556; 5'-nucleotidase / UDP-sugar diphosphatase: BVIR_1602.
- CMP <=> CDP. ATP + CMP <=> ADP + CDP (R00512, EC 2.7.4.25). Catalysed by CMP/dCMP kinase: BVIR_2807.
- dUMP => dUDP. ATP + dUMP <=> ADP + dUDP (R02098, EC 2.7.4.9). Catalysed by dTMP kinase: BVIR_1631.
- dUMP => Deoxyuridine. dUMP + H2O <=> Deoxyuridine + Orthophosphate (R02102, EC 3.1.3.5, 3.1.3.89). Catalysed by 5'/3'-nucleotidase: BVIR_1556; 5'-nucleotidase: BVIR_3197; 5'-nucleotidase / UDP-sugar diphosphatase: BVIR_1602.
- dCMP => Deoxycytidine. dCMP + H2O <=> Deoxycytidine + Orthophosphate (R01664, EC 3.1.3.5, 3.1.3.89). Catalysed by 5'/3'-nucleotidase: BVIR_1556; 5'-nucleotidase: BVIR_3197; 5'-nucleotidase / UDP-sugar diphosphatase: BVIR_1602.
- dCMP <=> dCDP. ATP + dCMP <=> ADP + dCDP (R01665, EC 2.7.4.25). Catalysed by CMP/dCMP kinase: BVIR_2807.
- dCTP => dUTP. dCTP + H2O <=> dUTP + Ammonia (R02325, EC 3.5.4.13). Catalysed by dCTP deaminase: BVIR_3221.
- dTMP => Thymidine. dTMP + H2O <=> Thymidine + Orthophosphate (R01569, EC 3.1.3.5, 3.1.3.89). Catalysed by 5'/3'-nucleotidase: BVIR_1556; 5'-nucleotidase: BVIR_3197; 5'-nucleotidase / UDP-sugar diphosphatase: BVIR_1602.
- dTTP => dTMP. dTTP + H2O <=> dTMP + Diphosphate (R11323, EC 3.6.1.9, 3.6.1.-). Catalysed by nucleoside triphosphate diphosphatase: BVIR_1640; nucleoside triphosphate pyrophosphatase: BVIR_3286, BVIR_742.
- Adenosine <=> Adenine. Adenosine + Orthophosphate <=> Adenine + alpha-D-Ribose 1-phosphate (R01561, EC 2.4.2.1). Catalysed by purine-nucleoside/S-methyl-5'-thioadenosine phosphorylase / adenosine deaminase: BVIR_2474.
- Xanthine => Xanthosine 5'-phosphate. Xanthosine 5'-phosphate + Diphosphate <=> Xanthine + 5-Phospho-alpha-D-ribose 1-diphosphate (R02142, EC 2.4.2.8). Catalysed by hypoxanthine phosphoribosyltransferase: BVIR_169.
- Xanthosine 5'-phosphate => Xanthosine. Xanthosine 5'-phosphate + H2O <=> Xanthosine + Orthophosphate (R02719, EC 3.1.3.5). Catalysed by 5'/3'-nucleotidase: BVIR_1556; 5'-nucleotidase / UDP-sugar diphosphatase: BVIR_1602.
- ATP => AMP. ATP + H2O <=> AMP + Diphosphate (R00087, EC 3.6.1.9). Catalysed by nucleoside triphosphate diphosphatase: BVIR_1640.
- ATP => dATP. ATP + Formate <=> dATP + CO2 + H2O (R11634, EC 1.1.98.6). Catalysed by ribonucleoside-triphosphate reductase (formate): BVIR_2110.
- GTP => GMP. GTP + H2O <=> GMP + Diphosphate (R00426, EC 3.6.1.9). Catalysed by nucleoside triphosphate diphosphatase: BVIR_1640.
- GTP => dGTP. GTP + Formate <=> dGTP + CO2 + H2O (R11633, EC 1.1.98.6). Catalysed by ribonucleoside-triphosphate reductase (formate): BVIR_2110.
- UTP => UMP. UTP + H2O <=> UMP + Diphosphate (R00662, EC 3.6.1.9, 3.6.1.-). Catalysed by nucleoside triphosphate diphosphatase: BVIR_1640; nucleoside triphosphate pyrophosphatase: BVIR_3286, BVIR_742.
- UTP => dUTP. UTP + Formate <=> dUTP + CO2 + H2O (R11635, EC 1.1.98.6). Catalysed by ribonucleoside-triphosphate reductase (formate): BVIR_2110.
- CTP => CMP. CTP + H2O <=> CMP + Diphosphate (R00515, EC 3.6.1.9, 3.6.1.-). Catalysed by nucleoside triphosphate diphosphatase: BVIR_1640; nucleoside triphosphate pyrophosphatase: BVIR_3286, BVIR_742.
- CTP => dCTP. CTP + Formate <=> dCTP + CO2 + H2O (R11636, EC 1.1.98.6). Catalysed by ribonucleoside-triphosphate reductase (formate): BVIR_2110.
- XTP => Xanthosine 5'-phosphate. XTP + H2O <=> Xanthosine 5'-phosphate + Diphosphate (R02720, EC 3.6.1.66). Catalysed by XTP/dITP diphosphohydrolase: BVIR_2944.
- dIDP <=> dITP. ATP + dIDP <=> ADP + dITP (R03530, EC 2.7.4.6). Catalysed by nucleoside-diphosphate kinase: BVIR_1070.
- dITP => 2'-Deoxyinosine 5'-phosphate. dITP + H2O <=> 2'-Deoxyinosine 5'-phosphate + Diphosphate (R03531, EC 3.6.1.66). Catalysed by XTP/dITP diphosphohydrolase: BVIR_2944.
- 2'-Deoxyinosine 5'-phosphate => Deoxyinosine. 2'-Deoxyinosine 5'-phosphate + H2O <=> Deoxyinosine + Orthophosphate (R12958, EC 3.1.3.5, 3.1.3.89). Catalysed by 5'/3'-nucleotidase: BVIR_1556; 5'-nucleotidase: BVIR_3197; 5'-nucleotidase / UDP-sugar diphosphatase: BVIR_1602.
- IDP <=> ITP. ATP + IDP <=> ADP + ITP (R00722, EC 2.7.4.6). Catalysed by nucleoside-diphosphate kinase: BVIR_1070.
- dAMP <=> dADP. ATP + dAMP <=> ADP + dADP (R01547, EC 2.7.4.3). Catalysed by adenylate kinase: BVIR_1395.
- dAMP => Deoxyadenosine. dAMP + H2O <=> Deoxyadenosine + Orthophosphate (R02088, EC 3.1.3.5, 3.1.3.89). Catalysed by 5'/3'-nucleotidase: BVIR_1556; 5'-nucleotidase: BVIR_3197; 5'-nucleotidase / UDP-sugar diphosphatase: BVIR_1602.

Modules complete in this genome
- Adenine ribonucleotide biosynthesis, IMP => ADP,ATP (M00049)
- Guanine ribonucleotide biosynthesis, IMP => GDP,GTP (M00050)
- Pyrimidine ribonucleotide biosynthesis, UMP => UDP/UTP,CDP/CTP (M00052)
